One subsystem of YL27 (AGStecher/OMM12-Resource), a genome-scale metabolic model of an organism or community that the file does not name: 10 reactions and 4 genes.

1. alpha-D-Glucose 1-phosphate 1,6-phosphomutase, EC 5.4.2.2, 2.7.5.1
   Glucose-1-phosphate ⇌ D-glucose-6-phosphate  (cytosol)
   Genes: QQR08976_1

2. D-Ribose 1,5-phosphomutase, EC 5.4.2.2, 2.7.5.1
   Ribose 1-phosphate ⇌ ribose-5-phosphate  (cytosol)
   Genes: QQR08976_1

3. dTTP:alpha-D-glucose-1-phosphate thymidylyltransferase, EC 2.7.7.24
   Glucose-1-phosphate + TTP ⇌ PPi + dTDPglucose  (cytosol)
   Genes: QQR08538_1

4. dTDPglucose 4,6-hydro-lyase, EC 4.2.1.46
   dTDPglucose → H2O + dTDP-4-oxo-6-deoxy-D-glucose  (cytosol)
   Genes: QQR10163_1

5. dTDP-4-dehydro-6-deoxy-D-glucose 3,5-epimerase, EC 5.1.3.13
   dTDP-4-oxo-6-deoxy-D-glucose ⇌ dTDP-4-oxo-L-rhamnose  (cytosol)

6. dTDP-6-deoxy-L-mannose:NADP+ 4-oxidoreductase, EC 1.1.1.133
   NADP + dTDP-rhamnose ⇌ H+ + NADPH + dTDP-4-oxo-L-rhamnose  (cytosol)
   Genes: QQR09224_1

7. alpha-D-Hexose 1-phosphate 1,6-phosphomutase, EC 5.4.2.2, 2.7.5.1
   alpha-D-Hexose 1-phosphate ⇌ alpha-D-Hexose 6-phosphate  (cytosol)
   Genes: QQR08976_1

8. dTDP-6-deoxy-L-mannose:NADP+ 4-oxidoreductase, EC 1.1.1.133
   NADP + GDP-L-rhamnose ⇌ H+ + NADPH + GDP-4-oxo-L-rhamnose  (cytosol)
   Genes: QQR09224_1

9. alpha-D-glucose 1,6-phosphomutase, EC 5.4.2.2, 2.7.5.1
   Glucose-1-phosphate ⇌ beta-D-Glucose 6-phosphate  (cytosol)
   Genes: QQR08976_1

10. D-Ribose 1,5-phosphomutase, EC 5.4.2.2, 2.7.5.1
   Ribose 1-phosphate ⇌ alpha-D-Ribose 5-phosphate  (cytosol)
   Genes: QQR08976_1

Genes: QQR08976_1, QQR08538_1, QQR10163_1, QQR09224_1

Subsystem: dTDP-L-rhamnose biosynthesis